Vitamin B2 metabolism in Escherichia coli P0302308 12
Subsystem of AGORA2 Escherichia coli P0302308 12, a genome-scale metabolic model of Escherichia coli P0302308 12, version 2.01. It holds 14 reactions and 13 genes.

- D-ribulose 5-phosphate(2-) → 3,4-dihydroxy-2-butanone 4-phosphate + Formate + H+ in the cytosol. 3,4-Dihydroxy-2-butanone-4-phosphate synthase (EC 4.1.99.12), encoded by 1116160.3.3351_6.peg.
- 4-(1-D-Ribitylamino)-5-aminouracil + 3,4-dihydroxy-2-butanone 4-phosphate → 6,7-Dimethyl-8-(1-D-ribityl)lumazine + 2 H2O + phosphate in the cytosol. riboflavin synthase (EC 2.5.1.9), encoded by 1116160.3.509_8.peg.
- 2 6,7-Dimethyl-8-(1-D-ribityl)lumazine → 4-(1-D-Ribitylamino)-5-aminouracil + Riboflavin in the cytosol. riboflavin synthase (EC 2.5.1.9), encoded by 1116160.3.1790_10.peg.
- ATP + Riboflavin → ADP + FMN + H+ in the cytosol. Riboflavin Kinase (EC 2.7.1.26), encoded by 1116160.3.17_19_17.peg.
- ATP + FMN + H+ → FAD + Diphosphate in the cytosol. FMN Adenylyltransferase (EC 2.7.7.2), encoded by 1116160.3.17_19_17.peg.
- FMN + H+ + NADH → Reduced FMN + NAD+ in the cytosol. FMN reductase (EC 1.5.1.29), encoded by ECP030230812_RS18890.
- 2,5-Diamino-6-(ribosylamino)-4-(3H)-pyrimidinone 5-phosphate + H2O + H+ → 5-Amino-6-(5-phosphoribosylamino)uracil + Ammonium in the cytosol. diaminohydroxyphosphoribosylaminopryrimidine deaminase (25drapp) (EC 3.5.4.26), encoded by 1116160.3.508_2_5.peg.
- 5-Amino-6-(5-phosphoribosylamino)uracil + H+ + NADPH → 5-Amino-6-(5-phosphoribitylamino)uracil + NADP+ in the cytosol. 5-amino-6-(5-phosphoribosylamino)uracil reductase (EC 1.1.1.193), encoded by 1116160.3.508_2_5.peg.
- 5-Amino-6-(5-phosphoribitylamino)uracil + H2O → 4-(1-D-Ribitylamino)-5-aminouracil + phosphate in the cytosol. pyrimidine phosphatase (EC 3.1.3.-), no gene assigned.
- 4 Fe2+ + 4 H+ + O2 → 4 Fe3+ + 2 H2O in the cytosol. Ferroxidase (EC 1.16.3.1), encoded by ECP030230812_RS19685.
- GTP + 3 H2O → 2,5-Diamino-6-hydroxy-4-(5-phosphoribosylamino)-pyrimidine + Formate + 2 H+ + Diphosphate in the cytosol. GTP cyclohydrolase II (EC 3.5.4.25), encoded by 1116160.3.1443.peg.
- 2,5-Diamino-6-hydroxy-4-(5-phosphoribosylamino)-pyrimidine + H2O + H+ → 5-Amino-6-(5-phosphoribosylamino)uracil + Ammonium in the cytosol. diaminohydroxyphosphoribosylaminopyrimidine deaminase (EC 3.5.4.26), encoded by ECP030230812_RS21680 and ECP030230812_RS21680.
- ATP + GTP → AMP + Guanosine 3-diphosphate 5-triphosphate + H+ in the cytosol. GTP diphosphokinase (EC 2.7.6.5), encoded by ECP030230812_RS10000 or ECP030230812_RS05515.
- H2O + NMN → phosphate + N-Ribosylnicotinamide in the cytosol. 5-Nucleotidase (dTMP) (EC 3.1.3.35, 3.1.3.5, 3.1.3.89), encoded by ECP030230812_RS21335 or ECP030230812_RS03365.